Pathway: Aminobenzoate degradation - Marinobacter nauticus VT8
KEGG pathway maq00627
Organism: Marinobacter nauticus VT8 (Prokaryotes > Bacteria > other Gammaproteobacteria > Marinobacter)
Derived from the reference map by orthology, which does not show that the pathway is active here.
Class: Metabolism > Xenobiotics biodegradation and metabolism

[Reactions]
  Anthranilate => Catechol. Anthranilate + Oxygen + NADH + H+ <=> Catechol + Ammonia + CO2 + NAD+ (R00823, EC 1.14.12.1). Catalysed by anthranilate 1,2-dioxygenase reductase component: Maqu_3226.
  Anthranilate => Catechol. Anthranilate + Oxygen + NADPH + H+ <=> Catechol + Ammonia + CO2 + NADP+ (R00825, EC 1.14.12.1). Catalysed by anthranilate 1,2-dioxygenase reductase component: Maqu_3226.
  Benzoyl phosphate => Benzoate. Benzoyl phosphate + H2O <=> Benzoate + Orthophosphate (R01421, EC 3.6.1.7). Catalysed by acylphosphatase: Maqu_1183.
  Phenol => 4-Hydroxybenzoate. 4-Hydroxybenzoate <=> Phenol + CO2 (R01238, EC 4.1.1.61). Catalysed by flavin prenyltransferase: Maqu_2400.
  Thiobenzamide => Thiobenzamide S-oxide. Thiobenzamide + Oxygen + NADPH + H+ <=> Thiobenzamide S-oxide + NADP+ + H2O (R07836, EC 1.14.13.-). Catalysed by monooxygenase: Maqu_3830.
  Thiobenzamide S-oxide => Thiobenzamide S,S-dioxide. Thiobenzamide S-oxide + NADPH + H+ + Oxygen <=> Thiobenzamide S,S-dioxide + NADP+ + H2O (R07837, EC 1.14.13.-). Catalysed by monooxygenase: Maqu_3830.
  Benzamide => Benzoate. Benzamide + H2O <=> Benzoate + Ammonia (R05590, EC 3.5.1.4). Catalysed by amidase: Maqu_0245, Maqu_2108, Maqu_3862.
